Reactions with no subsystem in Gluconacetobacter diazotrophicus (strain ATCC 49037 / DSM 5601 / PAl5) (part 6 of 6)
Subsystem of Path2Models BMID000000141568, a genome-scale metabolic model of Gluconacetobacter diazotrophicus (strain ATCC 49037 / DSM 5601 / PAl5). It holds 833 reactions and 673 genes.

reaction | equation | compartment | EC | gene rule | PMID
MNXR22154_i | H(+) + 2 ascorbate + hydrogen peroxide ⇌ ascorbate + 2 H2O + L-dehydroascorbate | intracellular | 1.11.1.11 | - | -
MNXR22392_i | H(+) + H2O + L-dehydroascorbate ⇌ dehydroascorbate (bicyclic form) | intracellular | - | - | -
MNXR22391_i | H(+) + 2,3-diketogulonate ⇌ dehydroascorbate (bicyclic form) | intracellular | - | - | -
MNXR22393_i | 3 H(+) + L-threonate + oxalate(2-) ⇌ hydrogen peroxide + dehydroascorbate (bicyclic form) | intracellular | - | - | -
MNXR22397_i | 3 H(+) + cyclic-2,3-O-oxalyl-L-threonate ⇌ dehydroascorbate (bicyclic form) | intracellular | - | - | -
MNXR24137_i | uracil + an AP(apurinic or apyrimidinic) site created by glycosylic bond cleavage ⇌ a DNA with uracil | intracellular | 3.2.2.27 | MetaCyc_GJPS_736_MONOMER or MetaCyc_GJPS_2199_MONOMER or MetaCyc_GJPS_3219_MONOMER | -
MNXR61712_i | an N-acetyl-β-D-hexosaminide + H2O ⇌ an N-acetyl-β-D-hexosamine + A | intracellular | 3.2.1.52 | MetaCyc_GJPS_614_MONOMER | -
MNXR22956_i | a cis-2-enoyl-CoA + H2O ⇌ a (3R)-3-hydroxyacyl-CoA | intracellular | 4.2.1.17 | MetaCyc_GJPS_326_MONOMER or MetaCyc_GJPS_1265_MONOMER | -
MNXR23192_i | H(+) + HSO(3)(-) ⇌ HSO(3)(-) | intracellular | - | - | -
UDP-N-acetylmuramoyl-L-alanyl-D-glutamyl-6-carboxy-L-lysyl-D-alanyl-D-alanine carboxypeptidase | D-alanine zwitterion + UDP-N-acetylmuramoyl-L-alanyl-D-glutamyl-meso-2,6-diaminoheptanedioate-D-alanine(4-) ⇌ UDP-N-acetylmuramoyl-L-alanyl-D-glutamyl-6-carboxy-L-lysyl-D-alanyl-D-alanine + H2O | intracellular | 3.4.17.8 | MetaCyc_GJPS_1831_MONOMER | -
MNXR62348_i | a peptidoglycan dimer (meso-diaminopimelate containing) + 2 H2O ⇌ a peptidoglycan with D,D cross-links (meso-diaminopimelate containing) + 2 D-alanine zwitterion + Undecaprenyl diphosphate | intracellular | 3.4.16.4 | MetaCyc_GJPS_3240_MONOMER | -
MNXR21182_i | 4 H2O + 2 a peptidoglycan dimer (mycobacteria) ⇌ H(+) + a peptidoglycan with D,D cross-links (mycobacteria) + 4 D-alanine zwitterion + ω, mono-trans,octa-cis-decaprenyl diphosphate | intracellular | - | - | -
MNXR21372_i | H(+) + ω, mono-trans,octa-cis-decaprenyl diphosphate + a peptidoglycan dimer (mycobacteria) ⇌ 2 N-acetylglucosamine--N-acetylmuramyl-(pentapeptide) pyrophosphoryl-decaprenol | intracellular | 2.4.1.- | - | -
MNXR21181_i | 4 H2O + 2 a peptidoglycan dimer (mycobacteria) ⇌ H(+) + a peptidoglycan with L,D cross-links (mycobacteria) + 4 D-alanine zwitterion + ω, mono-trans,octa-cis-decaprenyl diphosphate | intracellular | - | - | -
MNXR63920_i | H(+) + a peptidoglycan dimer (meso-diaminopimelate containing) + Undecaprenyl diphosphate ⇌ 2 N-acetylmuramoyl-L-alanyl-D-glutamyl-meso-2,6-diaminopimelyl-D-alanyl-D-alanine-diphosphoundecaprenyl-N-acetylglucosamine | intracellular | 2.4.1.129 | MetaCyc_GJPS_3240_MONOMER | -
MNXR61525_i | undecaprenyldiphosphonato-N-acetyl-(N-acetylglucosaminyl)muramoyl-L-alanyl-gamma-D-glutamyl-L-lysyl-D-alanyl-D-alanine + peptidoglycan ⇌ peptidoglycan + Undecaprenyl diphosphate | intracellular | 2.4.1.129 | MetaCyc_GJPS_3240_MONOMER | -
MNXR62633_i | H(+) + L-cysteine zwitterion + a sulfur acceptor ⇌ L-alanine zwitterion + S-sulfanyl-[acceptor] | intracellular | 2.8.1.7 | MetaCyc_GJPS_454_MONOMER or MetaCyc_GJPS_622_MONOMER or MetaCyc_GJPS_2412_MONOMER or MetaCyc_GJPS_2413_MONOMER or MetaCyc_GJPS_3109_MONOMER | -
MNXR61974_i | H(+) + 2,4-dinitrophenyl-S-glutathione + Cl(-) ⇌ 1-chloro-2,4-dinitrobenzene + glutathione | intracellular | 2.5.1.18 | MetaCyc_GJPS_1020_MONOMER or MetaCyc_GJPS_2321_MONOMER or MetaCyc_GJPS_2409_MONOMER or MetaCyc_GJPS_2926_MONOMER or MetaCyc_GJPS_3218_MONOMER or MetaCyc_GJPS_3915_MONOMER | -
MNXR20437_i | glutathione + RX ⇌ HX + a glutathione-toxin conjugate | intracellular | 2.5.1.18 | MetaCyc_GJPS_1020_MONOMER or MetaCyc_GJPS_2321_MONOMER or MetaCyc_GJPS_2409_MONOMER or MetaCyc_GJPS_2926_MONOMER or MetaCyc_GJPS_3218_MONOMER or MetaCyc_GJPS_3915_MONOMER | -
MNXR20243_i | O-phosphonato-L-homoserine(2-) + L-cysteine zwitterion ⇌ L-cystathionine dizwitterion + phosphate | intracellular | 2.5.1.- | MetaCyc_GJPS_790_MONOMER | -
MNXR21031_i | (5-hydroxyindol-3-yl)acetaldehyde + L-cysteine zwitterion ⇌ 5-hydroxyindole thiazolidine carboxylate + H2O | intracellular | - | - | -
MNXR23879_i | H2O + a trans tetradec-2-enoyl-[acp] ⇌ an (3R)-3-hydroxymyristoyl-[acp] | intracellular | 4.2.1.59 | MetaCyc_GJPS_2181_MONOMER or MetaCyc_GJPS_3056_MONOMER | -
citrate hydroxymutase | isocitrate(3-) ⇌ citrate | intracellular | 4.2.1.3 | GDI_1355 | -
3-isopropylmalate dehydratase | (2S)-2-isopropylmalate(2-) ⇌ (2R,3S)-3-isopropylmalate(2-) | intracellular | 4.2.1.33 | GDI_3087 or GDI_3086 or MetaCyc_GJPS_3140_MONOMER or MetaCyc_GJPS_3141_MONOMER | -
MNXR62109_i | H(+) + 5-dehydro-2-deoxy-D-gluconate ⇌ H(+) + 3D-3,5/4-trihydroxycyclohexane-1,2-dione + H2O | intracellular | 3.7.1.- | - | -
MNXR56795_i | H(+) + 3D-3,5/4-trihydroxycyclohexane-1,2-dione + H2O ⇌ 2D-2,3,5/4,6-pentahydroxycyclohexanone | intracellular | 4.2.1.44 | MetaCyc_GJPS_369_MONOMER | -
L-Leucyl-tRNA:protein leucyltransferase | Leu-tRNA(Leu) + protein polypeptide chain ⇌ L-leucyl-protein + polynucleotide | intracellular | 2.3.2.6 | MetaCyc_GJPS_3490_MONOMER | -
MNXR63853_i | polynucleotide ⇌ tRNA containing 5,6-dihydrouridine | intracellular | - | MetaCyc_GJPS_2307_MONOMER | -
MNXR61873_i | H2O + N-substituted aminoacyl-tRNA ⇌ an N-substituted amino acid + polynucleotide | intracellular | 3.1.1.29 | MetaCyc_GJPS_948_MONOMER | -
3-Hydroxy-2-methylpropanoyl-CoA hydrolase | H(+) + CoA + 3-hydroxy-2-isobutyrate ⇌ 3-hydroxy-2-methylpropanoyl-CoA(4-) + H2O | intracellular | 3.1.2.4 | MetaCyc_GJPS_1265_MONOMER | -
MNXR62029_i | H2O + methylacrylyl-CoA ⇌ 3-hydroxy-2-methylpropanoyl-CoA(4-) | intracellular | 4.2.1.17 | MetaCyc_GJPS_326_MONOMER or MetaCyc_GJPS_1265_MONOMER | -
MNXR10991_i | H(+) + N-carbamoylglycine ⇌ hydantoin + H2O | intracellular | 3.5.2.2 | MetaCyc_GJPS_2758_MONOMER | -
ATP:protein phosphotransferase | ATP + protein polypeptide chain ⇌ a phosphoprotein + ADP | intracellular | 2.7.1.13, 2.7.11.1, 2.7.11.10, 2.7.11.11, 2.7.11.12, 2.7.11.13, 2.7.11.17, 2.7.11.21, 2.7.11.22, 2.7.11.24, 2.7.11.25, 2.7.11.30, 2.7.11.8, 2.7.11.9, 2.7.12.1, 2.7.12.2 | MetaCyc_GJPS_979_MONOMER or MetaCyc_GJPS_1209_MONOMER | -
MNXR63918_i | H2O + 3-trans,5-cis-tetradecadienoyl-CoA ⇌ H(+) + CoA + 3-trans,5-cis-tetradecadienoate | intracellular | 3.1.2.- | - | -
MNXR63919_i | 3-trans,5-cis-tetradecadienoyl-CoA ⇌ 2-trans,5-cis-tetradecadienoyl-CoA | intracellular | - | - | -
MNXR24269_i | H2O + 2-trans,5-cis-tetradecadienoyl-CoA ⇌ 3-hydroxy-5-cis-tetradecenoyl-CoA | intracellular | - | MetaCyc_GJPS_326_MONOMER or MetaCyc_GJPS_1265_MONOMER | -
(S)-4-Hydroxymandelate racemase | (S)-4-hydroxymandelate ⇌ (R)-4-hydroxymandelate | intracellular | 5.1.2.2 | MetaCyc_GJPS_2706_MONOMER | -
MNXR61924_i | D-lyxose ⇌ D-ribulose | intracellular | 5.3.1.3 | MetaCyc_GJPS_2698_MONOMER | -
MNXR4586_i | H(+) + D-ribulose 5-phosphate(2-) + ADP ⇌ ATP + D-ribulose | intracellular | 2.7.1.16, 2.7.1.47 | - | -
MNXR2316_i | (6R)-5,10-methenyltetrahydrofolate + ADP + phosphate ⇌ (6S)-5-formyltetrahydrofolate(2-) + ATP | intracellular | 6.3.3.2 | MetaCyc_GJPS_522_MONOMER | -
MNXR63873_i | single-stranded DNA ⇌ a short RNA Segment | intracellular | 2.7.7.- | MetaCyc_GJPS_3395_MONOMER | -
MNXR49336_i | peptidylproline (ω = 180) ⇌ peptidylproline (ω = 0) | intracellular | 5.2.1.8 | MetaCyc_GJPS_806_MONOMER or MetaCyc_GJPS_1970_MONOMER or MetaCyc_GJPS_2365_MONOMER or MetaCyc_GJPS_3387_MONOMER | -
MNXR61838_i | ATP + double-stranded DNA ⇌ a negatively supercoiled DNA + ADP + phosphate | intracellular | 5.99.1.3 | MetaCyc_GJPS_1807_MONOMER or MetaCyc_GJPS_2363_MONOMER | -
MNXR20040_i | a negatively supercoiled DNA ⇌ a relaxed DNA | intracellular | 5.99.1.2 | MetaCyc_GJPS_45_MONOMER or MetaCyc_GJPS_1500_MONOMER or MetaCyc_GJPS_3066_MONOMER | -
MNXR5372_i | H(+) + D-xylulose 5-phosphate(2-) + ADP ⇌ ATP + D-xylulose | intracellular | 2.7.1.17 | MetaCyc_GJPS_2680_MONOMER | -
MNXR32942_i | aldehydo-D-xylose ⇌ D-xylulose | intracellular | 5.3.1.5 | MetaCyc_GJPS_619_MONOMER | -
RXN-14006 | S-methyl-5-thio-D-ribulose 1-phosphate(2-) ⇌ 1-methylthio-xylulose 5-phosphate: C6H11O7PS | intracellular | - | - | -
MNXR19655_i | DNA combined with exogenous DNA to form a recombinational junction ⇌ resolution of recombinational junction formation of two intact strands | intracellular | 3.1.22.4 | MetaCyc_GJPS_810_MONOMER or MetaCyc_GJPS_3028_MONOMER | -
MNXR24194_i | a DNA segment ⇌ a DNA segment in reverse orientation | intracellular | 5.99.1.- | MetaCyc_GJPS_2336_MONOMER | -
ATP:1,6-anhydro-N-acetylmuramate 6-phosphotransferase | H2O + 1,6-anhydro-N-acetyl-beta-muramate + ATP ⇌ H(+) + N-acetyl-beta-muramate 6-phosphate + ADP | intracellular | 2.7.1.170 | MetaCyc_GJPS_2331_MONOMER | -
MNXR62122_i | H(+) + L-xylulose 5-phosphate(2-) + ADP ⇌ L(or D)-ribulose + ATP | intracellular | 2.7.1.16 | MetaCyc_GJPS_2674_MONOMER | -
MNXR5448_i | H(+) + ADP + L-ribulose 5-phosphate(2-) ⇌ ATP + L-ribulose | intracellular | 2.7.1.16 | - | -
MNXR5440_i | L-ribulose ⇌ L-arabinopyranose | intracellular | 5.3.1.4 | - | -
MNXR48354_i | a tRNA pseudouridine38-40 ⇌ a tRNA uridine38-40 | intracellular | 5.4.99.12 | MetaCyc_GJPS_1391_MONOMER or MetaCyc_GJPS_2168_MONOMER or MetaCyc_GJPS_2314_MONOMER | -
MNXR24139_i | an AP(apurinic or apyrimidinic) site created by glycosylic bond cleavage ⇌ a damaged DNA (purine or pyrimidine) | intracellular | 3.2.2.23 | MetaCyc_GJPS_1802_MONOMER | -
MNXR9193_i | a tRNA pseudouridine32 ⇌ a tRNA uridine32 | intracellular | 5.4.99.28 | MetaCyc_GJPS_2292_MONOMER | -
MNXR9197_i | a 23S rRNA pseudouridine2457 ⇌ a 23S rRNA uridine2457 | intracellular | 5.4.99.20 | MetaCyc_GJPS_2292_MONOMER | -
MNXR9199_i | a pseudouridine2605 in 23S rRNA ⇌ a 23S rRNA uridine2605 | intracellular | 5.4.99.22 | MetaCyc_GJPS_1322_MONOMER or MetaCyc_GJPS_2292_MONOMER | -
MNXR63859_i | double-stranded DNA ⇌ a 5'-phosphooligonucleotide | intracellular | 3.1.11.5 | MetaCyc_GJPS_982_MONOMER | -
MNXR21745_i | a 23S rRNA pseudouridine955/2504/2580 ⇌ a 23S rRNA uridine955/2504/2580 | intracellular | 5.4.99.24 | MetaCyc_GJPS_2292_MONOMER | -
MNXR9198_i | a 23S rRNA pseudouridine2604 ⇌ a uridine2604 in 23S rRNA | intracellular | 5.4.99.21 | MetaCyc_GJPS_2292_MONOMER | -
MNXR20037_i | a cis-Δ3-decenoyl-[acp] ⇌ a trans-Δ2-decenoyl-[acp] | intracellular | 5.3.3.14 | - | -
MNXR21744_i | a 23S rRNA pseudouridine1911/1915/1917 ⇌ a 23S rRNA uridine1911/1915/1917 | intracellular | 5.4.99.23 | MetaCyc_GJPS_2292_MONOMER | -
MNXR62606_i | H2O + Asn-tRNA(Asn) ⇌ 2 H(+) + L-asparagine zwitterion + tRNA(Asn) | intracellular | 3.1.1.29 | MetaCyc_GJPS_948_MONOMER | -
MNXR62475_i | H(+) + UDP + β-D-glucuronate-(1,2)-α-D-mannosyl-(1,3)-β-D-glucosyl-(1,4)-α-D-glucosyl-diphosphoundecaprenol ⇌ α-D-mannosyl-(1,3)-β-D-glucosyl-(1,4)-α-D-glucosyl-diphosphoundecaprenol + UDP-alpha-D-glucuronate(3-) | intracellular | 2.4.1.264 | MetaCyc_GJPS_2583_MONOMER | -
MNXR49662_i | cellodextrin ⇌ cellulose + H2O | intracellular | 3.2.1.4 | MetaCyc_GJPS_2578_MONOMER | -
MNXR20621_i | 2 H2O + 2 a phenoxyl radical of a phenolic donor ⇌ a phenolic donor + hydrogen peroxide | intracellular | 1.11.1.7 | MetaCyc_GJPS_420_MONOMER | -
MNXR63871_i | ADP + single-stranded DNA + phosphate ⇌ a supercoiled duplex DNA + ATP | intracellular | - | MetaCyc_GJPS_66_MONOMER or MetaCyc_GJPS_725_MONOMER or MetaCyc_GJPS_1153_MONOMER or MetaCyc_GJPS_1781_MONOMER or MetaCyc_GJPS_1920_MONOMER or MetaCyc_GJPS_2066_MONOMER or MetaCyc_GJPS_2084_MONOMER or MetaCyc_GJPS_2248_MONOMER | -
RXN-13908 | 10-formyltetrahydrofolate-4a-carbinolamine: C20H21N7O8 ⇌ q-10-formyldihydrofolate: C20H19N7O7 + H2O | intracellular | - | MetaCyc_GJPS_1770_MONOMER | -
MNXR21219_i | H2O + phenoxy radical VI ⇌ phenoxy radical VIII + hydrogen peroxide | intracellular | 1.11.2.- | MetaCyc_GJPS_420_MONOMER | -
MNXR21218_i | H2O + phenoxy radical VI ⇌ 2 H(+) + phenoxy radical VII + hydrogen peroxide | intracellular | 1.11.2.- | MetaCyc_GJPS_420_MONOMER | -
MNXR20822_i | a (R)-3-hydroxycerotoyl-[acp] ⇌ a trans-hexacos-2-enoyl-[acp] + H2O | intracellular | 2.3.1.- | - | -
MNXR24435_i | trehalose-cis-keto-mono-mycolate + phosphate ⇌ 6-O-cis-keto-mycolyl-trehalose-6-phosphate + H2O | intracellular | 3.1.3.12 | MetaCyc_GJPS_926_MONOMER | -
MNXR24432_i | alpha,alpha'-trehalose 6-mycolate + phosphate ⇌ 6-O-mycolyl-trehalose-6-phosphate + H2O | intracellular | 3.1.3.12 | MetaCyc_GJPS_926_MONOMER | -
MNXR24436_i | trehalose-trans-keto-mono-mycolate + phosphate ⇌ 6-O-trans-keto-mycolyl-trehalose-6-phosphate + H2O | intracellular | 3.1.3.12 | MetaCyc_GJPS_926_MONOMER | -
MNXR24433_i | trehalose-cis-methoxy-mono-mycolate + phosphate ⇌ 6-O-cis-methoxy-mycolyl-trehalose-6-phosphate + H2O | intracellular | 3.1.3.12 | MetaCyc_GJPS_926_MONOMER | -
MNXR24434_i | trehalose-trans-methoxy-mono-mycolate + phosphate ⇌ 6-O-trans-methoxy-mycolyl-trehalose-6-phosphate + H2O | intracellular | 3.1.3.12 | MetaCyc_GJPS_926_MONOMER | -
MNXR20567_i | H(+) + N-acetyl-D-glucosamine 6-phosphate + ADP ⇌ N-acetyl-beta-D-glucosamine + ATP | intracellular | 2.7.1.59 | MetaCyc_GJPS_1898_MONOMER | -
MNXR63890_i | N-acetyl-beta-D-glucosamine + 1,6-anhydro-N-acetyl-beta-muramate ⇌ N-acetyl-β-D-glucosamine(anhydrous)-N-acetylmuramate + H2O | intracellular | 3.2.1.52 | MetaCyc_GJPS_614_MONOMER | -
D-arabinose-5-phosphate aldose-ketose-isomerase | D-arabinose 5-phosphate ⇌ D-ribulose 5-phosphate(2-) | intracellular | 5.3.1.13 | MetaCyc_GJPS_2154_MONOMER | -
MNXR8754_i | beta-D-galactose ⇌ alpha-D-galactose | intracellular | 5.1.3.3, 5.1.3.- | MetaCyc_GJPS_877_MONOMER or MetaCyc_GJPS_1232_MONOMER or MetaCyc_GJPS_2142_MONOMER | -
MNXR20373_i | H(+) + alpha-D-galactose 1-phosphate(2-) + ADP ⇌ ATP + alpha-D-galactose | intracellular | 2.7.1.6 | - | -
MNXR20028_i | a 3'-terminal unsaturated sugar + a 5'-phosphopolynucleotide ⇌ a DNA containing abasic site | intracellular | 4.2.99.18 | MetaCyc_GJPS_52_MONOMER | -
MNXR49556_i | an epoxyqueuosine34 in tRNA ⇌ queuosine at position 34 of a tRNA | intracellular | - | MetaCyc_GJPS_889_MONOMER | -
MNXR24217_i | a peptidoglycan polymer ⇌ a peptidoglycan polymer with GlcNAc end + a peptidoglycan polymer with 1,6-anhydromuropeptide end | intracellular | 3.2.1.- | MetaCyc_GJPS_118_MONOMER or MetaCyc_GJPS_1829_MONOMER or MetaCyc_GJPS_1989_MONOMER or MetaCyc_GJPS_2103_MONOMER or MetaCyc_GJPS_2904_MONOMER | -
MNXR24544_i | a (R)-3-hydroxylignoceroyl-[acp] ⇌ a trans-tetracos-2-enoyl-[acp] + H2O | intracellular | 2.3.1.- | - | -
MNXR24494_i | a (R)-3-hydroxyarachidoyl-[acp] ⇌ a trans-eicos-2-enoyl-[acp] + H2O | intracellular | 2.3.1.- | - | -
MNXR61477_i | H2O + an (S)-2-haloacid ⇌ (R)-2-hydroxyacid + halide | intracellular | 3.8.1.10, 3.8.1.2 | MetaCyc_GJPS_465_MONOMER or MetaCyc_GJPS_874_MONOMER or MetaCyc_GJPS_1515_MONOMER | -
MNXR62102_i | ATP + cob(I)yrinate a,c-diamide ⇌ adenosylcob(III)yrinate a,c-diamide + triphosphate(4-) | intracellular | 2.5.1.17 | MetaCyc_GJPS_33_MONOMER | -
MNXR56429_i | H(+) + serine zwitterion + phosphate ⇌ H(+) + O-phosphonatooxyserine(2-) + H2O | intracellular | 3.1.3.3 | MetaCyc_GJPS_20_MONOMER | -
MNXR11325_i | H(+) + GMP(3-) + adenosylcobalamin 5'-phosphate ⇌ adenosylcobinamide-GDP + alpha-ribazole 5'-phosphate(2-) | intracellular | 2.7.8.26 | MetaCyc_GJPS_855_MONOMER | -
MNXR21150_i | CoA + VC0771-MONOMER ⇌ CPLX-7944 + adenosine 3',5'-bisphosphate | intracellular | - | MetaCyc_GJPS_2873_MONOMER | -
MNXR20334_i | CoA + an apo aryl-carrier protein + APO-ENTB ⇌ ENTB-CPLX + a holo aryl-carrier protein + adenosine 3',5'-bisphosphate | intracellular | - | MetaCyc_GJPS_2873_MONOMER | -
MNXR9339_i | H2O + adenosylcobalamin 5'-phosphate ⇌ adenosylcobalamin + phosphate | intracellular | 3.1.3.73 | - | -
MNXR24190_i | a 3' half-tRNA molecule with a hydroxyl on its 5' end ⇌ a ligated tRNA | intracellular | 6.5.1.- | MetaCyc_GJPS_2076_MONOMER | -
MNXR37313_i | beta-D-glucose 1-phosphate(2-) ⇌ alpha-D-glucose 1-phosphate(2-) | intracellular | - | - | -
MNXR26369_i | H(+) + UDP-N-acetylmuramoyl-L-alanyl-gamma-D-glutamyl-L-lysyl-D-alanyl-D-alanine(3-) + ADP + phosphate ⇌ ATP + D-alanyl-D-alanine + UDP-N-acetylmuramoyl-L-alanyl-D-gamma-glutamyl-L-lysine(3-) | intracellular | 6.3.2.10 | MetaCyc_GJPS_3242_MONOMER | -
MNXR24149_i | H2O + phenylhydantoin ⇌ corresponding carbamoyl amino acid | intracellular | 3.5.2.- | MetaCyc_GJPS_2041_MONOMER | -
MNXR24206_i | an insertion sequence element IS30 ⇌ an insertion sequence IS30 with integrated transposon | intracellular | 2.7.7.- | MetaCyc_GJPS_7_MONOMER or MetaCyc_GJPS_9_MONOMER or MetaCyc_GJPS_10_MONOMER or MetaCyc_GJPS_12_MONOMER or MetaCyc_GJPS_13_MONOMER or MetaCyc_GJPS_28_MONOMER or MetaCyc_GJPS_29_MONOMER or MetaCyc_GJPS_146_MONOMER or MetaCyc_GJPS_147_MONOMER or MetaCyc_GJPS_159_MONOMER or MetaCyc_GJPS_160_MONOMER or MetaCyc_GJPS_302_MONOMER or MetaCyc_GJPS_303_MONOMER or MetaCyc_GJPS_307_MONOMER or MetaCyc_GJPS_309_MONOMER or MetaCyc_GJPS_310_MONOMER or MetaCyc_GJPS_320_MONOMER or MetaCyc_GJPS_321_MONOMER or MetaCyc_GJPS_391_MONOMER or MetaCyc_GJPS_408_MONOMER or MetaCyc_GJPS_415_MONOMER or MetaCyc_GJPS_610_MONOMER or MetaCyc_GJPS_624_MONOMER or MetaCyc_GJPS_625_MONOMER or MetaCyc_GJPS_626_MONOMER or MetaCyc_GJPS_679_MONOMER or MetaCyc_GJPS_680_MONOMER or MetaCyc_GJPS_762_MONOMER or MetaCyc_GJPS_763_MONOMER or MetaCyc_GJPS_807_MONOMER or MetaCyc_GJPS_972_MONOMER or MetaCyc_GJPS_980_MONOMER or MetaCyc_GJPS_981_MONOMER or MetaCyc_GJPS_989_MONOMER or MetaCyc_GJPS_990_MONOMER or MetaCyc_GJPS_998_MONOMER or MetaCyc_GJPS_1000_MONOMER or MetaCyc_GJPS_1001_MONOMER or MetaCyc_GJPS_1008_MONOMER or MetaCyc_GJPS_1062_MONOMER or MetaCyc_GJPS_1066_MONOMER or MetaCyc_GJPS_1069_MONOMER or MetaCyc_GJPS_1075_MONOMER or MetaCyc_GJPS_1077_MONOMER or MetaCyc_GJPS_1082_MONOMER or MetaCyc_GJPS_1083_MONOMER or MetaCyc_GJPS_1092_MONOMER or MetaCyc_GJPS_1094_MONOMER or MetaCyc_GJPS_1095_MONOMER or MetaCyc_GJPS_1109_MONOMER or MetaCyc_GJPS_1116_MONOMER or MetaCyc_GJPS_1117_MONOMER or MetaCyc_GJPS_1118_MONOMER or MetaCyc_GJPS_1132_MONOMER or MetaCyc_GJPS_1133_MONOMER or MetaCyc_GJPS_1145_MONOMER or MetaCyc_GJPS_1335_MONOMER or MetaCyc_GJPS_1336_MONOMER or MetaCyc_GJPS_1337_MONOMER or MetaCyc_GJPS_1432_MONOMER or MetaCyc_GJPS_1493_MONOMER or MetaCyc_GJPS_1556_MONOMER or MetaCyc_GJPS_1560_MONOMER or MetaCyc_GJPS_1562_MONOMER or MetaCyc_GJPS_1570_MONOMER or MetaCyc_GJPS_1576_MONOMER or MetaCyc_GJPS_1578_MONOMER or MetaCyc_GJPS_1579_MONOMER or MetaCyc_GJPS_1580_MONOMER or MetaCyc_GJPS_1582_MONOMER or MetaCyc_GJPS_1583_MONOMER or MetaCyc_GJPS_1584_MONOMER or MetaCyc_GJPS_1594_MONOMER or MetaCyc_GJPS_1595_MONOMER or MetaCyc_GJPS_1598_MONOMER or MetaCyc_GJPS_1603_MONOMER or MetaCyc_GJPS_1604_MONOMER or MetaCyc_GJPS_1605_MONOMER or MetaCyc_GJPS_1606_MONOMER or MetaCyc_GJPS_1608_MONOMER or MetaCyc_GJPS_1614_MONOMER or MetaCyc_GJPS_1617_MONOMER or MetaCyc_GJPS_2129_MONOMER or MetaCyc_GJPS_2130_MONOMER or MetaCyc_GJPS_2133_MONOMER or MetaCyc_GJPS_2448_MONOMER or MetaCyc_GJPS_2449_MONOMER or MetaCyc_GJPS_2464_MONOMER or MetaCyc_GJPS_2465_MONOMER or MetaCyc_GJPS_2628_MONOMER or MetaCyc_GJPS_2671_MONOMER or MetaCyc_GJPS_2727_MONOMER or MetaCyc_GJPS_2728_MONOMER or MetaCyc_GJPS_2745_MONOMER or MetaCyc_GJPS_2750_MONOMER or MetaCyc_GJPS_2760_MONOMER or MetaCyc_GJPS_2762_MONOMER or MetaCyc_GJPS_2763_MONOMER or MetaCyc_GJPS_2766_MONOMER or MetaCyc_GJPS_2776_MONOMER or MetaCyc_GJPS_2796_MONOMER or MetaCyc_GJPS_2797_MONOMER or MetaCyc_GJPS_2821_MONOMER or MetaCyc_GJPS_2859_MONOMER or MetaCyc_GJPS_2860_MONOMER or MetaCyc_GJPS_2866_MONOMER or MetaCyc_GJPS_2880_MONOMER or MetaCyc_GJPS_2894_MONOMER or MetaCyc_GJPS_2900_MONOMER or MetaCyc_GJPS_3036_MONOMER or MetaCyc_GJPS_3038_MONOMER or MetaCyc_GJPS_3041_MONOMER or MetaCyc_GJPS_3042_MONOMER or MetaCyc_GJPS_3198_MONOMER or MetaCyc_GJPS_3199_MONOMER or MetaCyc_GJPS_3378_MONOMER or MetaCyc_GJPS_3513_MONOMER or MetaCyc_GJPS_3635_MONOMER or MetaCyc_GJPS_3690_MONOMER or MetaCyc_GJPS_3691_MONOMER or MetaCyc_GJPS_3761_MONOMER or MetaCyc_GJPS_3763_MONOMER or MetaCyc_GJPS_3766_MONOMER or MetaCyc_GJPS_3771_MONOMER or MetaCyc_GJPS_3843_MONOMER or MetaCyc_GJPS_3844_MONOMER or MetaCyc_GJPS_3845_MONOMER or MetaCyc_GJPS_3865_MONOMER or MetaCyc_GJPS_3866_MONOMER or MetaCyc_GJPS_3867_MONOMER or MetaCyc_GJPS_3868_MONOMER or MetaCyc_GJPS_3884_MONOMER or MetaCyc_GJPS_3889_MONOMER or MetaCyc_GJPS_3920_MONOMER or MetaCyc_GJPS_3921_MONOMER or MetaCyc_GJPS_3925_MONOMER or MetaCyc_GJPS_3926_MONOMER | -
MNXR61929_i | cyclobutadipyrimidine ⇌ DNA-Adjacent-Pyrimidines | intracellular | 4.1.99.3 | MetaCyc_GJPS_761_MONOMER | -
RXN-14026 | CMP + H2O ⇌ cytidine + phosphate | intracellular | - | MetaCyc_GJPS_2021_MONOMER | -
MNXR21669_i | H2O + 5-chloro-4-hydroxy-2-oxopentanoate ⇌ 5-chloro-5-deoxy-D-ribonate | intracellular | 4.2.1.- | MetaCyc_GJPS_3909_MONOMER | -
beta-Lactamhydrolase | beta-lactam + H2O ⇌ a substituted β-amino acid | intracellular | 3.5.2.6 | MetaCyc_GJPS_1175_MONOMER or MetaCyc_GJPS_2008_MONOMER | -
D-glycero-beta-D-manno-heptose-7-phosphate aldose-ketose-isomerase | sedoheptulose 7-phosphate(2-) ⇌ D-glycero-D-manno-heptose 7-phosphate | intracellular | 5.3.1.28 | - | -
MNXR58824_i | H(+) + D-glycero-beta-D-manno-heptose 1,7-bisphosphate + ADP ⇌ D-glycero-D-manno-heptose 7-phosphate + ATP | intracellular | 2.7.1.167 | MetaCyc_GJPS_1151_MONOMER | -
MNXR24324_i | AMP + RNase II substrate with no poly-A tail ⇌ RNase II poly-A substrate mRNA | intracellular | 3.1.13.1 | MetaCyc_GJPS_1374_MONOMER or MetaCyc_GJPS_1461_MONOMER or MetaCyc_GJPS_3854_MONOMER | -
MNXR24096_i | H(+) + 3-isopropenyl-6-oxoheptanoate ⇌ 7-hydroxy-4-isopropenyl-7-methyloxepan-2-one | intracellular | 1.14.13.105 | - | -
MNXR20792_i | (S)-4,5-dihydroxypentane-2,3-dione ⇌ (2S,4S)-2-methyl-2,4-dihydroxydihydrofuran-3-one | intracellular | - | - | -
MNXR20794_i | H2O + (2S,4S)-2-methyl-2,4-dihydroxydihydrofuran-3-one ⇌ (2S,4S)-2-methyl-2,3,3,4-tetrahydroxytetrahydrofuran | intracellular | - | - | -
MNXR63184_i | 2-acylglycerol ⇌ a monoacylglycerol | intracellular | - | - | -
MNXR62919_i | H2O + phosphatidylglycerophosphate (1-octadecenoyl(9Z), 2-palmitoyl) ⇌ phosphate + 1-18:1-2-16:0-phosphatidylglycerol | intracellular | 3.1.3.27 | MetaCyc_GJPS_1988_MONOMER | -
MNXR62124_i | (S)-4,5-dihydroxypentane-2,3-dione ⇌ (2R,4S)-2-methyl-2,4-dihydroxydihydrofuran-3-one | intracellular | - | - | -
MNXR62125_i | H2O + (2R,4S)-2-methyl-2,4-dihydroxydihydrofuran-3-one ⇌ (2R,4S)-2-methyltetrahydrofuran-2,3,3,4-tetrol | intracellular | - | - | -
MNXR63002_i | 2-Hydroxy-2,4-pentadienoate ⇌ (3Z)-2-oxopent-3-enoate | intracellular | - | - | -
MNXR22398_i | 2,3-diketogulonate ⇌ 2-carboxy-L-xylonolactone | intracellular | - | - | -
MNXR22399_i | H2O + 2-carboxy-L-xylonolactone ⇌ H(+) + 2-carboxy-L-threo-pentonate | intracellular | - | - | -
MNXR22400_i | cyclic- 3,4-O-oxalyl-L-threonate ⇌ cyclic-2,3-O-oxalyl-L-threonate | intracellular | - | - | -
MNXR19906_i | cleaved repressor LexA ⇌ repressor LexA | intracellular | 3.4.21.88 | MetaCyc_GJPS_1960_MONOMER | -
MNXR62415_i | H2O + an N-acetyl-D-galactosalaminyl-[glycoprotein] ⇌ Polysaccharide + N-acetyl-beta-D-galactosamine | intracellular | 3.2.1.52 | MetaCyc_GJPS_614_MONOMER | -
MNXR62645_i | H2O + beta-D-GlcpNAc-(1->4)-beta-D-GlcpNAc-(1->4)-beta-D-GlcpNAc ⇌ N-acetyl-D-glucosamine + N,N'-diacetylchitobiose | intracellular | 3.2.1.52 | MetaCyc_GJPS_614_MONOMER | -
MNXR24195_i | 2 H(+) + N-ethylmaleimide ⇌ N-ethylsuccinimide | intracellular | 1.-.-.- | MetaCyc_GJPS_2814_MONOMER | -
MNXR21330_i | H2O + 4-coumaroyl-CoA ⇌ 3-(4-hydroxyphenyl)-3-hydroxy-propionyl-CoA | intracellular | 4.2.1.17 | MetaCyc_GJPS_326_MONOMER or MetaCyc_GJPS_1265_MONOMER | -
MNXR61880_i | protein polypeptide chain + Arg-tRNA(Arg) ⇌ tRNA(Arg) + a [protein]-L-arginine | intracellular | 2.3.2.8 | MetaCyc_GJPS_3065_MONOMER | -
MNXR62226_i | glycolaldehyde + 2-amino-6-(hydroxymethyl)-7,8-dihydropteridin-4-ol ⇌ 7,8-dihydromonapterin | intracellular | 4.1.2.25 | MetaCyc_GJPS_3523_MONOMER | -
MNXR62778_i | H(+) + H2O + N-methylmyosmine ⇌ H(+) + pseudooxynicotine | intracellular | - | - | -
ATP:D-hexose 6-phosphotransferase | H(+) + D-hexose 6-phosphate + ADP ⇌ D-hexose + ATP | intracellular | 2.7.1.1 | MetaCyc_GJPS_1792_MONOMER or MetaCyc_GJPS_1898_MONOMER | -
BIOMASS_REACTION | glycine + L-tyrosine zwitterion + L-aspartate(1-) + L-lysinium(1+) + L-threonine zwitterion + L-isoleucine zwitterion + L-leucine zwitterion + L-valine zwitterion + L-argininium(1+) + L-asparagine zwitterion + glutamate(1-) + L-glutamine zwitterion + L-proline + L-histidine zwitterion + L-alanine zwitterion + L-serine + L-cysteine zwitterion + L-methionine zwitterion + L-phenylalanine + L-tryptophan zwitterion + AMP + GMP(3-) + CMP + UMP(2-) + dAMP + dGMP(2-) + dCMP(2-) + dTMP + glycogen + ATP → ADP + phosphate + biomass | biomass | - | - | -
MNXR62024_i | H(+) + isobutyryl-CoA + FAD ⇌ H(+) + FADH2 + methylacrylyl-CoA | intracellular | 1.3.8.- | - | -
MNXR62052_i | a 2-deoxy-D-ribosyl-base + nucleobase ⇌ a 2-deoxy-D-ribosyl-base + nucleobase | intracellular | 2.4.2.6 | MetaCyc_GJPS_1844_MONOMER | -
MNXR63593_i | hydrogen peroxide + 2 Betanidin ⇌ betanidin quinone + 2 H2O + Betanidin | intracellular | 1.11.1.7 | MetaCyc_GJPS_420_MONOMER | -
MNXR20759_i | H(+) + 5-(methylsulfanyl)-2,3-dioxopentyl phosphate(2-) ⇌ 5-(methylsulfanyl)-2,3-dioxopentyl phosphate(2-) | intracellular | 5.3.2.5 | MetaCyc_GJPS_595_MONOMER | -
MNXR19827_i | polypeptide ⇌ 2 polypeptide | intracellular | 3.4.11.-, 3.4.11.2, 3.4.21.- | MetaCyc_GJPS_1325_MONOMER | -
MNXR63848_i | H2O + beta-D-fructofuranoside ⇌ beta-D-fructofuranose + beta-D-fructofuranoside | intracellular | 3.2.1.26 | MetaCyc_GJPS_3798_MONOMER | -
MNXR19759_i | beta-D-fructofuranose + beta-D-glucose 6-phosphate(2-) ⇌ sucrose 6(F)-phosphate(2-) + H2O | intracellular | 3.2.1.26 | MetaCyc_GJPS_3798_MONOMER | -
MNXR20651_i | ATP + long chain polyphosphate ⇌ long chain polyphosphate + ADP | intracellular | 2.7.4.1 | MetaCyc_GJPS_2047_MONOMER or MetaCyc_GJPS_3543_MONOMER | -
MNXR20341_i | H2O + long chain polyphosphate ⇌ long chain polyphosphate + phosphate | intracellular | 3.6.1.11 | MetaCyc_GJPS_1900_MONOMER | -